BiGGr 562_30350: Pyruvate Metabolism
Organism: Escherichia coli (genome 562.30350)
10 reactions and 27 genes.
The model file names no subsystems; reactions are grouped by the subsystem or pathway that their identifiers have in BiGG, VMH, KEGG or MetaCyc, so a group may be only a fragment of its pathway.

1. acetate kinase, EC 2.7.2.1, 2.7.2.15
   acetate + ATP(4-) <-> acetyl phosphate(2-) + ADP(3-)  (cytosol)
   Genes: FIEJCOKB_01499 or FIEJCOKB_02046 or FIEJCOKB_00593

2. phosphotransacetylase, EC 2.3.1.8
   acetyl-CoA(4-) + hydrogenphosphate <-> acetyl phosphate(2-) + coenzyme A(4-)  (cytosol)
   Genes: FIEJCOKB_01498 or FIEJCOKB_01357

3. acetaldehyde dehydrogenase (acetylating), EC 1.2.1.10
   acetaldehyde + coenzyme A(4-) + NAD(1-) <-> acetyl-CoA(4-) + hydron + NADH(2-)  (cytosol)
   Genes: FIEJCOKB_03620 or FIEJCOKB_02602

4. Pyruvate synthase
   2 Flavodoxin semi oxidized + coenzyme A(4-) + pyruvate <-> 2 Flavodoxin reduced + acetyl-CoA(4-) + carbon dioxide + hydron  (cytosol)
   Genes: (FIEJCOKB_02426 and FIEJCOKB_03313) or (FIEJCOKB_02426 and FIEJCOKB_00934)

5. alcohol dehydrogenase (ethanol), EC 1.1.1.1, 1.1.1.71
   ethanol + NAD(1-) <-> acetaldehyde + hydron + NADH(2-)  (cytosol)
   Genes: FIEJCOKB_02602 or FIEJCOKB_02361

6. oxaloacetate decarboxylase, EC 1.1.1.38, 1.1.1.40, 4.1.1.3
   hydron + oxaloacetate(2-) -> carbon dioxide + pyruvate  (cytosol)
   Genes: FIEJCOKB_02045

7. pyruvate formate lyase, EC 2.3.1.54
   coenzyme A(4-) + pyruvate -> acetyl-CoA(4-) + formate  (cytosol)
   Genes: (FIEJCOKB_03051 and FIEJCOKB_03050) or (FIEJCOKB_03051 and FIEJCOKB_00594) or (FIEJCOKB_04542 and FIEJCOKB_04541) or ((FIEJCOKB_03051 and FIEJCOKB_03050) and FIEJCOKB_01248)

8. Formate-hydrogen lyase
   formate + hydron -> carbon dioxide + dihydrogen  (cytosol)
   Genes: FIEJCOKB_04383 and (FIEJCOKB_01125 and FIEJCOKB_01124 and FIEJCOKB_01123 and FIEJCOKB_01127 and FIEJCOKB_01126 and FIEJCOKB_01128) Closed in the default model.

9. D-lactate dehydrogenase, EC 1.1.1.28
   (R)-lactate + NAD(1-) <-> hydron + NADH(2-) + pyruvate  (cytosol)
   Genes: FIEJCOKB_02423

10. acetyl-CoA synthetase, EC 6.2.1.1
   acetate + ATP(4-) + coenzyme A(4-) -> acetyl-CoA(4-) + adenosine 5'-monophosphate(2-) + diphosphate(3-)  (cytosol)
   Genes: FIEJCOKB_04399